Cardiolipin Biosynthesis CL(a-13:0/18:2(9Z,11Z)/i-20:0/a-13:0)[rac] (SMP0353099)

Organism: Homo sapiens
Category: Metabolite Pathway / Metabolic

Description:
Cardiolipin (CL) is an important component of the inner mitochondrial membrane where it constitutes about 20% of the total lipid composition. It is essential for the optimal function of numerous enzymes that are involved in mitochondrial energy metabolism (Wikipedia). Cardiolipin biosynthesis occurs mainly in the mitochondria, but there also exists an alternative synthesis route for CDP-diacylglycerol that takes place in the endoplasmic reticulum. This second route may supplement this pathway. All membrane-localized enzymes are coloured dark green in the image. First, dihydroxyacetone phosphate (or glycerone phosphate) from glycolysis is used by the cytosolic enzyme glycerol-3-phosphate dehydrogenase [NAD(+)] to synthesize sn-glycerol 3-phosphate. Second, the mitochondrial outer membrane enzyme glycerol-3-phosphate acyltransferase esterifies an acyl-group to the sn-1 position of sn-glycerol 3-phosphate to form 1-acyl-sn-glycerol 3-phosphate (lysophosphatidic acid or LPA). Third, the enzyme 1-acyl-sn-glycerol-3-phosphate acyltransferase converts LPA into phosphatidic acid (PA or 1,2-diacyl-sn-glycerol 3-phosphate) by esterifying an acyl-group to the sn-2 position of the glycerol backbone. PA is then transferred to the inner mitochondrial membrane to continue cardiolipin synthesis. Fourth, magnesium-dependent phosphatidate cytidylyltransferase catalyzes the conversion of PA into CDP-diacylglycerol. Fifth, CDP-diacylglycerol--glycerol-3-phosphate 3-phosphatidyltransferase synthesizes phosphatidylglycerophosphate (PGP). Sixth, phosphatidylglycerophosphatase and protein-tyrosine phosphatase dephosphorylates PGP to form phosphatidylglycerol (PG). Last, cardiolipin synthase catalyzes the synthesis of cardiolipin by transferring a phosphatidyl group from a second CDP-diacylglycerol to PG. It requires a divalent metal cation cofactor.

Proteins:
Glycerol-3-phosphate dehydrogenase [NAD(+)], cytoplasmic (GPD1, P21695); 1-Acyl-sn-glycerol-3-phosphate acyltransferase epsilon (AGPAT5, Q9NUQ2); Phosphatidate cytidylyltransferase 2 (CDS2, O95674); CDP-diacylglycerol--glycerol-3-phosphate 3-phosphatidyltransferase, mitochondrial (PGS1, Q32NB8); Phosphatidylglycerophosphatase and protein-tyrosine phosphatase 1 (PTPMT1, Q8WUK0); Cardiolipin synthase (CRLS1, Q9UJA2); Glycerol-3-phosphate acyltransferase

Genes in the diagram:
GPAM

Metabolites:
(9Z,11Z)-Octadecadienoyl-CoA; Anteisotridecanoyl-CoA; CDP-DG(a-13:0/18:2(9Z,11Z)); CDP-DG(i-20:0/a-13:0); Coenzyme A; Cytidine monophosphate; Cytidine triphosphate; Dihydroxyacetone phosphate; Glycerol 3-phosphate; Hydrogen Ion; LysoPA(a-13:0/0:0); NAD; NADH; PA(a-13:0/18:2(9Z,11Z)); PG(16:0/16:0); PGP(a-13:0/18:2(9Z,11Z)); Phosphate; Pyrophosphate; Water

Reactions among these elements:
1. Dihydroxyacetone phosphate + NADH => Glycerol 3-phosphate + NAD; catalysed by Glycerol-3-phosphate dehydrogenase [NAD(+)], cytoplasmic (GPD1)
2. Anteisotridecanoyl-CoA + Glycerol 3-phosphate => Coenzyme A + LysoPA(a-13:0/0:0); catalysed by Glycerol-3-phosphate acyltransferase (GPAM)
3. LysoPA(a-13:0/0:0) + (9Z,11Z)-Octadecadienoyl-CoA => PA(a-13:0/18:2(9Z,11Z)) + Coenzyme A; catalysed by 1-Acyl-sn-glycerol-3-phosphate acyltransferase epsilon (AGPAT5)
4. Cytidine triphosphate + PA(a-13:0/18:2(9Z,11Z)) => Pyrophosphate + CDP-DG(a-13:0/18:2(9Z,11Z)); catalysed by Phosphatidate cytidylyltransferase 2 (CDS2)
5. CDP-DG(a-13:0/18:2(9Z,11Z)) + Glycerol 3-phosphate => PGP(a-13:0/18:2(9Z,11Z)) + Cytidine monophosphate; catalysed by CDP-diacylglycerol--glycerol-3-phosphate 3-phosphatidyltransferase, mitochondrial (PGS1)

References:
PMID 16678169, PMID 21173190, PMID 22409430, PMID 16460752, PMID 24549054, PMID 7772607, PMID 14702039, PMID 17974005